glycogen degradation II in an organism or community that the file does not name
Subsystem of bin_023 (David-Lee86/min-com-choc), a genome-scale metabolic model of an organism or community that the file does not name. It holds 6 reactions and 18 genes.

1. glycogen phosphorylase
   a glycogen + phosphate -> an α-limit dextrin + α-D-glucopyranose 1-phosphate  (cytosol)
   Genes: (bin_023_contig57_30559_32220_+) or (bin_023_contig57_29807_30547_+) or (bin_023_contig90_85640_86386_+) or (bin_023_contig90_86444_87571_+) or (bin_023_contig57_143_1798_+) or (bin_023_contig90_85220_85357_+)

2. RXN-19947
   an α-limit dextrin -> a debranched α-limit dextrin  (cytosol)
   Genes: (bin_023_contig90_79780_81576_+) or (bin_023_contig57_32232_32423_+) or (bin_023_contig57_32512_34335_+) or (bin_023_contig90_81527_82225_+)

3. maltodextrin phosphorylase
   a debranched α-limit dextrin + phosphate -> α-D-glucopyranose 1-phosphate  (cytosol)
   Genes: (bin_023_contig57_30559_32220_+) or (bin_023_contig57_29807_30547_+) or (bin_023_contig90_85640_86386_+) or (bin_023_contig90_86444_87571_+) or (bin_023_contig57_143_1798_+) or (bin_023_contig90_85220_85357_+)

4. alpha-D-Glucose 1-phosphate 1,6-phosphomutase
   α-D-glucopyranose 1-phosphate <-> D-glucopyranose 6-phosphate  (cytosol)
   Genes: (bin_023_contig8_11741_11971_+) or (bin_023_contig8_10987_11364_+) or (bin_023_contig8_11547_11741_+) or (bin_023_contig45_15589_17232_+)

5. 1,4-alpha-D-glucan glucohydrolase
   a debranched α-limit dextrin + H2O -> D-glucopyranose  (cytosol)

6. ATP:D-glucose 6-phosphotransferase
   D-glucopyranose + ATP -> D-glucopyranose 6-phosphate + ADP + H+  (cytosol)
   Genes: (bin_023_contig7_30409_31386_+) or (bin_023_contig45_2726_4141_-) or (bin_023_contig16_41375_42283_-) or (bin_023_contig15_1_384_+)

Genes: bin_023_contig57_30559_32220_+, bin_023_contig57_29807_30547_+, bin_023_contig90_85640_86386_+, bin_023_contig90_86444_87571_+, bin_023_contig57_143_1798_+, bin_023_contig90_85220_85357_+, bin_023_contig90_79780_81576_+, bin_023_contig57_32232_32423_+, bin_023_contig57_32512_34335_+, bin_023_contig90_81527_82225_+, bin_023_contig7_30409_31386_+, bin_023_contig45_2726_4141_-, bin_023_contig16_41375_42283_-, bin_023_contig15_1_384_+, bin_023_contig8_11741_11971_+, bin_023_contig8_10987_11364_+, bin_023_contig8_11547_11741_+, bin_023_contig45_15589_17232_+